# Biosynthesis of nucleotide sugars - Hordeum vulgare subsp. vulgare (domesticated barley)
KEGG pathway hvg01250
Organism: Hordeum vulgare subsp. vulgare (domesticated barley) (Eukaryotes > Plants > Monocots > Grass family)
Genes are placed on KEGG's reference pathway by orthology. The organism may not use every step.
Class: Pathway map

[UDP-Glc biosynthesis, Glc => UDP-Glc (module M00549, complete in this genome)]
1. alpha-D-Glucose => alpha-D-Glucose 6-phosphate. ATP + alpha-D-Glucose <=> ADP + alpha-D-Glucose 6-phosphate (R01786, EC 2.7.1.1). Catalysed by hexokinase: 123412023, 123427312, 123431466, 123442910, 123444309, 123444378, 123445453, 123446817, 123448660.
2. alpha-D-Glucose 6-phosphate => D-Glucose 1-phosphate. D-Glucose 1-phosphate <=> alpha-D-Glucose 6-phosphate (R00959, EC 5.4.2.2). Catalysed by phosphoglucomutase: 123447463.
3. D-Glucose 1-phosphate => UDP-glucose. UTP + D-Glucose 1-phosphate <=> Diphosphate + UDP-glucose (R00289, EC 2.7.7.64). Catalysed by UDP-sugar pyrophosphorylase: 123413667, 123443975.

[UDP-GlcA biosynthesis, myo-inositol => GlcA => UDP-GlcA (module M00994, complete in this genome)]
1. myo-Inositol => D-Glucuronate. myo-Inositol + Oxygen <=> D-Glucuronate + H2O (R01184, EC 1.13.99.1). Catalysed by inositol oxygenase: 123411495.
2. D-Glucuronate => D-Glucuronate 1-phosphate. ATP + D-Glucuronate <=> ADP + D-Glucuronate 1-phosphate (R01476, EC 2.7.1.43). Catalysed by glucuronokinase: 123401122.
3. D-Glucuronate 1-phosphate => UDP-glucuronate. UTP + D-Glucuronate 1-phosphate <=> Diphosphate + UDP-glucuronate (R01381, EC 2.7.7.64). Catalysed by UDP-sugar pyrophosphorylase: 123413667, 123443975.

[UDP-L-Ara biosynthesis, L-Ala => UDP-L-Ala (module M00998, complete in this genome)]
1. L-Arabinose => beta-L-Arabinose 1-phosphate. ATP + L-Arabinose <=> ADP + beta-L-Arabinose 1-phosphate (R01754, EC 2.7.1.46). Catalysed by L-arabinokinase: 123401565, 123407561.
2. beta-L-Arabinose 1-phosphate => UDP-L-arabinose. UTP + beta-L-Arabinose 1-phosphate <=> Diphosphate + UDP-L-arabinose (R03077, EC 2.7.7.64). Catalysed by UDP-sugar pyrophosphorylase: 123413667, 123443975.

[UDP-Xyl/L-Ara biosynthesis, UDP-Glc => UDP-Xyl => UDP-L-Ala (module M00997, complete in this genome)]
1. UDP-glucose => UDP-glucuronate. Reaction R00286. No gene is listed for this step.
2. UDP-glucuronate => UDP-D-xylose. UDP-glucuronate <=> UDP-D-xylose + CO2 (R01384, EC 4.1.1.35). Catalysed by UDP-glucuronate decarboxylase: 123424748, 123440636, 123449003; UDP-apiose/xylose synthase: 123409149, 123425296, 123445656, 123448618.
3. UDP-D-xylose <=> UDP-L-arabinose. UDP-L-arabinose <=> UDP-D-xylose (R01473, EC 5.1.3.5). Catalysed by UDP-arabinose 4-epimerase: 123399815, 123407889, 123427818.

[UDP-L-Rha biosynthesis, UDP-Glc => UDP-L-Rha (module M01021, complete in this genome)]
1. UDP-glucose => UDP-4-dehydro-6-deoxy-D-glucose. Reaction R00293. No gene is listed for this step.
2. UDP-4-dehydro-6-deoxy-D-glucose <=> UDP-4-keto-rhamnose (R08704, EC 1.1.1.-, 5.1.3.-). Catalysed by 3,5-epimerase/4-reductase: 123401967.
3. UDP-4-keto-rhamnose => UDP-L-rhamnose. UDP-4-keto-rhamnose + NADPH + H+ <=> UDP-L-rhamnose + NADP+ (R08705, EC 1.1.1.-). Catalysed by 3,5-epimerase/4-reductase: 123401967.

[GDP-L-Fuc biosynthesis, L-Fuc => GDP-L-Fuc (module M01001, complete in this genome)]
1. L-Fucose => L-Fucose 1-phosphate. ATP + L-Fucose <=> ADP + L-Fucose 1-phosphate (R03161, EC 2.7.1.52). Catalysed by fucokinase / fucose-1-phosphate guanylyltransferase: 123449934.
2. L-Fucose 1-phosphate => GDP-L-fucose. GTP + L-Fucose 1-phosphate <=> Diphosphate + GDP-L-fucose (R01951, EC 2.7.7.30). Catalysed by fucokinase / fucose-1-phosphate guanylyltransferase: 123449934.

[CMP-KDO biosynthesis, ribulose-5P => CMP-KDO (module M00063, partly present)]
1. D-Ribulose 5-phosphate => D-Arabinose 5-phosphate. D-Arabinose 5-phosphate <=> D-Ribulose 5-phosphate (R01530, EC 5.3.1.13). Catalysed by arabinose-5-phosphate isomerase: 123401116.
2. D-Arabinose 5-phosphate => 3-Deoxy-D-manno-octulosonate 8-phosphate. 3-Deoxy-D-manno-octulosonate 8-phosphate + Orthophosphate <=> Phosphoenolpyruvate + D-Arabinose 5-phosphate + H2O (R03254, EC 2.5.1.55). Catalysed by 2-dehydro-3-deoxyphosphooctonate aldolase (KDO 8-P synthase): 123424673.
3. 3-Deoxy-D-manno-octulosonate 8-phosphate => 3-Deoxy-D-manno-octulosonate. Reaction R03350. No gene is listed for this step.
4. 3-Deoxy-D-manno-octulosonate => CMP-3-deoxy-D-manno-octulosonate. CTP + 3-Deoxy-D-manno-octulosonate <=> Diphosphate + CMP-3-deoxy-D-manno-octulosonate (R03351, EC 2.7.7.38). Catalysed by 3-deoxy-manno-octulosonate cytidylyltransferase (CMP-KDO synthetase): 123450117.

[Further reactions]
  N-Acetyl-D-glucosamine 6-phosphate <=> N-Acetyl-alpha-D-glucosamine 1-phosphate (R08193, EC 5.4.2.3). Catalysed by phosphoacetylglucosamine mutase: 123413261.
  D-Mannose => D-Mannose 6-phosphate. ATP + D-Mannose <=> ADP + D-Mannose 6-phosphate (R01326, EC 2.7.1.1). Catalysed by hexokinase: 123412023, 123427312, 123431466, 123442910, 123444309, 123444378, 123445453, 123446817, 123448660.
  GDP-4-dehydro-6-deoxy-D-mannose => GDP-L-fucose. GDP-L-fucose + NADP+ <=> GDP-4-dehydro-6-deoxy-D-mannose + NADPH + H+ (R05692, EC 1.1.1.271). Catalysed by GDP-L-fucose synthase: 123410203.
  UDP-glucose <=> UDP-alpha-D-galactose (R00291, EC 5.1.3.2). Catalysed by UDP-glucose 4-epimerase: 123400021, 123452826.
  D-Glucose 1-phosphate => ADP-glucose. ATP + D-Glucose 1-phosphate <=> Diphosphate + ADP-glucose (R00948, EC 2.7.7.27). Catalysed by glucose-1-phosphate adenylyltransferase: 123395676, 123407122, 123451814, 123452988.
  GDP-mannose <=> GDP-L-galactose (R00889, EC 5.1.3.18). Catalysed by GDP-D-mannose 3', 5'-epimerase: 123450602.
  GDP-mannose <=> GDP-L-gulose (R07672, EC 5.1.3.18). Catalysed by GDP-D-mannose 3', 5'-epimerase: 123450602.
  alpha-D-Glucose 6-phosphate <=> D-Fructose 6-phosphate (R13199, EC 5.3.1.9). Catalysed by glucose-6-phosphate isomerase: 123398933, 123448641.
  UDP-glucose => UDP-6-sulfoquinovose. UDP-glucose + Sulfite <=> UDP-6-sulfoquinovose + H2O (R05775, EC 3.13.1.1). Catalysed by UDP-sulfoquinovose synthase: 123439848.
  UDP-glucuronate => UDP-apiose. UDP-glucuronate <=> UDP-apiose + CO2 (R01386). Catalysed by UDP-apiose/xylose synthase: 123409149, 123425296, 123445656, 123448618.
  D-Fructose => D-Fructose 6-phosphate. ATP + D-Fructose <=> ADP + D-Fructose 6-phosphate (R00760, EC 2.7.1.1, 2.7.1.4). Catalysed by hexokinase: 123412023, 123427312, 123431466, 123442910, 123444309, 123444378, 123445453, 123446817, 123448660; fructokinase: 123399270.
  D-Glucosamine => D-Glucosamine 6-phosphate. ATP + D-Glucosamine <=> ADP + D-Glucosamine 6-phosphate (R01961, EC 2.7.1.1). Catalysed by hexokinase: 123412023, 123427312, 123431466, 123442910, 123444309, 123444378, 123445453, 123446817, 123448660.
  D-Galacturonate => 1-Phospho-alpha-D-galacturonate. ATP + D-Galacturonate <=> ADP + 1-Phospho-alpha-D-galacturonate (R01980, EC 2.7.1.44). Catalysed by galacturonokinase: 123427669.
  N-Acetyl-D-galactosamine => N-Acetyl-alpha-D-galactosamine 1-phosphate. N-Acetyl-D-galactosamine + ATP <=> N-Acetyl-alpha-D-galactosamine 1-phosphate + ADP (R08967, EC 2.7.1.157). Catalysed by N-acetylgalactosamine kinase: 123453193.

[Modules complete in this genome]
  UDP-Glc biosynthesis, Glc => UDP-Glc (M00549)
  UDP-GlcNAc biosynthesis, eukaryotes, Fru-6P => UDP-GlcNAc (M00892)
  UDP-L-Ara biosynthesis, L-Ala => UDP-L-Ala (M00998)
  UDP-Xyl/L-Ara biosynthesis, UDP-Glc => UDP-Xyl => UDP-L-Ala (M00997)
  UDP-L-Rha biosynthesis, UDP-Glc => UDP-L-Rha (M01021)
  UDP-GlcA biosynthesis, myo-inositol => GlcA => UDP-GlcA (M00994)
  UDP-GlcNAc biosynthesis, GlcNAc => UDP-GlcNAc (M01003)
  GDP-Man biosynthesis, Man => GDP-Man (M01015)
  GDP-L-Fuc biosynthesis, L-Fuc => GDP-L-Fuc (M01001)
